One subsystem of AGORA2 Campylobacter jejuni subsp jejuni 1213, a genome-scale metabolic model of Campylobacter jejuni subsp jejuni 1213, version 2.01: 10 reactions and 13 genes.

1. Alanine Racemase, EC 5.1.1.1
   L-alanine ⇌ D-alanine  (cytosol)
   Genes: 889230.3.566.peg

2. D-alanine--D-alanine ligase (EC 6.3.2.4)
   2 D-alanine + ATP → ADP + D-Alanyl-D-alanine + proton + hydrogenphosphate  (cytosol)

3. N-Acetyl-L-Aspartate Amidohydrolase, EC 3.5.1.15
   N-acetyl-L-aspartate(2-) + Water → Acetate + L-aspartate  (cytosol)
   Genes: CJE52_RS00820

4. Argininosuccinate Synthase, EC 6.3.4.5
   L-aspartate + ATP + L-citrulline → AMP + N(omega)-(L-Arginino)succinate + proton + Diphosphate  (cytosol)
   Genes: 889230.3.781_23.peg

5. Argininosuccinate Lyase, EC 4.3.2.1
   N(omega)-(L-Arginino)succinate ⇌ L-arginine + Fumarate  (cytosol)
   Genes: 889230.3.1176_25.peg or 889230.3.1448_25.peg or 889230.3.541_26.peg

6. L Aspartate ammonia ligase ADP forming
   L-aspartate + ATP + Ammonium ⇌ ADP + L-asparagine + proton + hydrogenphosphate  (cytosol)
   Genes: WP_002922526.1

7. L-Asparagine:hydroxylamine gamma-aspartyltransferase
   L-asparagine + proton + Hydroxylamine ⇌ L-Aspartylhydroxamate + Ammonium  (cytosol)
   Genes: WP_002922091.1

8. L-Asparagine Amidohydrolase / Cyanoamino Acid Metabolism / Nitrogen Metabolism Ec:3.5.1.1 Ec:3.5.1.38
   L-asparagine + Water → L-aspartate + Ammonium  (cytosol)
   Genes: 889230.3.1182_15.peg

9. L-aspartase, EC 4.3.1.1
   L-aspartate → Fumarate + Ammonium  (cytosol)
   Genes: CJE52_RS00980 or WP_002854440.1

10. Aspartate Transaminase, EC 2.6.1.1
   2-Oxoglutarate + L-aspartate ⇌ L-glutamate + Oxaloacetate  (cytosol)
   Genes: 889230.3.256.peg or 889230.3.590.peg

Genes: 889230.3.566.peg, 889230.3.1176_25.peg, 889230.3.1448_25.peg, 889230.3.541_26.peg, 889230.3.781_23.peg, WP_002922526.1, CJE52_RS00980, WP_002854440.1, 889230.3.256.peg, 889230.3.590.peg, WP_002922091.1, CJE52_RS00820, 889230.3.1182_15.peg

Subsystem: Alanine and aspartate metabolism